GCA_030296915.1 (dienerlab/2026_strain_course): methylgallate degradation
Organism: an organism or community that the file does not name
4 reactions and 3 genes.

1. oxaloacetate carboxy-lyase (pyruvate-forming), EC 1.1.1.38
   H+ + Oxaloacetate -> CO2 + Pyruvate  (cytosol)
   Genes: AP028031_1_1361 or AP028031_1_1362 or AP028031_1_488

2. D-4-Hydroxy-2-oxoglutarate glyoxylate-lyase, EC 4.1.1.112
   (2R)-2-hydroxy-4-oxopentanedioate <-> Pyruvate + Glyoxalate  (cytosol)
   Genes: AP028031_1_1361 or AP028031_1_1362

3. 2-Hydroxyethylenedicarboxylate carboxy-lyase (pyruvate-forming), EC 4.1.1.112
   H+ + enol-Oxaloacetate -> CO2 + Pyruvate  (cytosol)
   Genes: AP028031_1_1361 or AP028031_1_1362

4. methyloxaloacetate carboxy-lyase (2-oxobutanoate-forming), EC 4.1.1.112
   H+ + Methyloxaloacetate -> CO2 + 2-Oxobutyrate  (cytosol)
   Genes: AP028031_1_1361 or AP028031_1_1362

Genes: AP028031_1_1361, AP028031_1_1362, AP028031_1_488